A KEGG organism pathway
Organism: Bifidobacterium breve JCM 7019 (Prokaryotes > Bacteria > Actinomycetota > Bifidobacterium)
Genes are placed on KEGG's reference pathway by orthology. The organism may not use every step.

Reaction sequence 1 (genes listed for only part of it)
1) Tetrahydrofolate <=> 5,10-Methylenetetrahydrofolate. Reaction R00945. No gene is listed for this step.
2) 5,10-Methylenetetrahydrofolate <=> 5,10-Methenyltetrahydrofolate. 5,10-Methylenetetrahydrofolate + NADP+ <=> 5,10-Methenyltetrahydrofolate + NADPH (R01220, EC 1.5.1.5). Catalysed by methylenetetrahydrofolate dehydrogenase (NADP+) / methenyltetrahydrofolate cyclohydrolase: B7019_0727.
3) 5,10-Methenyltetrahydrofolate <=> 10-Formyltetrahydrofolate. 5,10-Methenyltetrahydrofolate + H2O <=> 10-Formyltetrahydrofolate + H+ (R01655, EC 3.5.4.9). Catalysed by methylenetetrahydrofolate dehydrogenase (NADP+) / methenyltetrahydrofolate cyclohydrolase: B7019_0727.
4) 10-Formyltetrahydrofolate <=> Tetrahydrofolate. Tetrahydrofolate + Formate + ATP <=> ADP + Orthophosphate + 10-Formyltetrahydrofolate (R00943, EC 6.3.4.3). Catalysed by formate--tetrahydrofolate ligase: B7019_0180.

Reaction sequence 2 (genes listed for only part of it)
1) L-Methionine => S-Adenosyl-L-methionine. Orthophosphate + Diphosphate + S-Adenosyl-L-methionine <=> ATP + L-Methionine + H2O (R00177, EC 2.5.1.6). Catalysed by S-adenosylmethionine synthetase: B7019_1587.
2) S-Adenosyl-L-methionine => S-Adenosyl-L-homocysteine. Reaction R04858. No gene is listed for this step.
3) S-Adenosyl-L-homocysteine => L-Homocysteine. Reaction R00192. No gene is listed for this step.
4) L-Serine + L-Homocysteine => L-Cystathionine. L-Serine + L-Homocysteine <=> L-Cystathionine + H2O (R01290, EC 4.2.1.22). Catalysed by cystathionine beta-synthase: B7019_0498.

Further reactions
5,10-Methylenetetrahydrofolate <=> Dihydrofolate. dUMP + 5,10-Methylenetetrahydrofolate <=> Dihydrofolate + dTMP (R02101, EC 2.1.1.45). Catalysed by thymidylate synthase: B7019_1733.
Dihydrofolate <=> Tetrahydrofolate. Tetrahydrofolate + NAD+ <=> Dihydrofolate + NADH + H+ (R00936, EC 1.5.1.3). Catalysed by dihydrofolate reductase: B7019_1732.
Dihydrofolate <=> Tetrahydrofolate. Tetrahydrofolate + NADP+ <=> Dihydrofolate + NADPH + H+ (R00939, EC 1.5.1.3). Catalysed by dihydrofolate reductase: B7019_1732.
5,10-Methylenetetrahydrofolate => 5-Methyltetrahydrofolate. 5-Methyltetrahydrofolate + NAD+ <=> 5,10-Methylenetetrahydrofolate + NADH + H+ (R07168, EC 1.5.1.54). Catalysed by methylenetetrahydrofolate reductase (NADH): B7019_1044.
Folinic acid => 5,10-Methenyltetrahydrofolate. ATP + Folinic acid + H+ <=> ADP + Orthophosphate + 5,10-Methenyltetrahydrofolate (R02301, EC 6.3.3.2). Catalysed by 5-formyltetrahydrofolate cyclo-ligase: B7019_1847.
10-Formyltetrahydrofolate <=> Tetrahydrofolate. 10-Formyltetrahydrofolate + 1-(5'-Phosphoribosyl)-5-amino-4-imidazolecarboxamide <=> Tetrahydrofolate + 1-(5'-Phosphoribosyl)-5-formamido-4-imidazolecarboxamide (R04560, EC 2.1.2.3). Catalysed by phosphoribosylaminoimidazolecarboxamide formyltransferase / IMP cyclohydrolase: B7019_1095.
Folate => Tetrahydrofolate. Tetrahydrofolate + 2 NAD+ <=> Folate + 2 NADH + 2 H+ (R00937, EC 1.5.1.3). Catalysed by dihydrofolate reductase: B7019_1732.
Folate => Tetrahydrofolate. Tetrahydrofolate + 2 NADP+ <=> Folate + 2 NADPH + 2 H+ (R00940, EC 1.5.1.3). Catalysed by dihydrofolate reductase: B7019_1732.
Folate <=> Dihydrofolate. Dihydrofolate + NAD+ <=> Folate + NADH + H+ (R02235, EC 1.5.1.3). Catalysed by dihydrofolate reductase: B7019_1732.
Folate <=> Dihydrofolate. Dihydrofolate + NADP+ <=> Folate + NADPH + H+ (R02236, EC 1.5.1.3). Catalysed by dihydrofolate reductase: B7019_1732.

Other genes on the map
B7019_0645: Dihydrolipoamide dehydrogenase [K00382; EC 1.8.1.4]
B7019_0434: Glycine cleavage system H protein [K02437]

This pathway is One carbon pool by folate - Bifidobacterium breve JCM 7019.
KEGG pathway bbrc00670
Class: Metabolism > Metabolism of cofactors and vitamins
